Pathway: Metabolic pathways - Paracoccus suum (part 4 of 7)
KEGG pathway pars01100
Organism: Paracoccus suum (Prokaryotes > Bacteria > Alphaproteobacteria > Paracoccus)
Genes are placed on KEGG's reference pathway by orthology. The organism may not use every step.
Only part of this genome's gene assignments is listed here.

[Heme biosynthesis, plants and bacteria, glutamate => heme (module M00121, partly present)]
9. Protoporphyrinogen IX <=> Protoporphyrin. Reaction R03222 or R09489 or R12605.
10. Protoporphyrin <=> Heme. Protoporphyrin + Fe2+ <=> Heme + 2 H+ (R00310, EC 4.98.1.1). Catalysed by protoporphyrin/coproporphyrin ferrochelatase: DRW48_01410.

[Tryptophan biosynthesis, chorismate => tryptophan (module M00023, partly present)]
1. Chorismate <=> Anthranilate. Chorismate + Ammonia <=> Anthranilate + Pyruvate + H2O (R00985, EC 4.1.3.27). Catalysed by anthranilate synthase component I: DRW48_08955; anthranilate synthase component II: DRW48_08940. Alternatively: Chorismate + L-Glutamine <=> Anthranilate + Pyruvate + L-Glutamate (R00986, EC 4.1.3.27). Catalysed by anthranilate synthase component I: DRW48_08955; anthranilate synthase component II: DRW48_08940.
2. Anthranilate <=> N-(5-Phospho-D-ribosyl)anthranilate. N-(5-Phospho-D-ribosyl)anthranilate + Diphosphate <=> Anthranilate + 5-Phospho-alpha-D-ribose 1-diphosphate (R01073, EC 2.4.2.18). Catalysed by anthranilate phosphoribosyltransferase: trpD (DRW48_08935).
3. N-(5-Phospho-D-ribosyl)anthranilate <=> 1-(2-Carboxyphenylamino)-1-deoxy-D-ribulose 5-phosphate (R03509, EC 5.3.1.24). Catalysed by phosphoribosylanthranilate isomerase: DRW48_08740.
4. 1-(2-Carboxyphenylamino)-1-deoxy-D-ribulose 5-phosphate <=> Indoleglycerol phosphate. 1-(2-Carboxyphenylamino)-1-deoxy-D-ribulose 5-phosphate <=> Indoleglycerol phosphate + CO2 + H2O (R03508, EC 4.1.1.48). Catalysed by indole-3-glycerol phosphate synthase: DRW48_09210.
5. Indoleglycerol phosphate <=> L-Tryptophan. L-Serine + Indoleglycerol phosphate <=> L-Tryptophan + D-Glyceraldehyde 3-phosphate + H2O (R02722, EC 4.2.1.20). Catalysed by tryptophan synthase beta chain: trpB (DRW48_08800).

[De novo pyrimidine biosynthesis, glutamine (+ PRPP) => UMP (module M00051, partly present)]
1. L-Glutamine <=> Carbamoyl phosphate. 2 ATP + L-Glutamine + HCO3- + H2O <=> 2 ADP + Orthophosphate + L-Glutamate + Carbamoyl phosphate (R00575, EC 6.3.5.5). Catalysed by carbamoyl-phosphate synthase large subunit: DRW48_05315; carbamoyl-phosphate synthase small subunit: DRW48_01820.
2. Carbamoyl phosphate <=> N-Carbamoyl-L-aspartate. Carbamoyl phosphate + L-Aspartate <=> Orthophosphate + N-Carbamoyl-L-aspartate (R01397, EC 2.1.3.2). Catalysed by aspartate carbamoyltransferase catalytic subunit: DRW48_02875.
3. N-Carbamoyl-L-aspartate <=> (S)-Dihydroorotate. (S)-Dihydroorotate + H2O <=> N-Carbamoyl-L-aspartate (R01993, EC 3.5.2.3). Catalysed by dihydroorotase: DRW48_02880, DRW48_05000.
4. (S)-Dihydroorotate <=> Orotate. (S)-Dihydroorotate + Quinone <=> Orotate + Hydroquinone (R01868, EC 1.3.5.2). Catalysed by dihydroorotate dehydrogenase: DRW48_12075.
5. Orotate + 5-Phospho-alpha-D-ribose 1-diphosphate <=> Orotidine 5'-phosphate. Orotidine 5'-phosphate + Diphosphate <=> Orotate + 5-Phospho-alpha-D-ribose 1-diphosphate (R01870, EC 2.4.2.10). Catalysed by orotate phosphoribosyltransferase: DRW48_04995.
6. Orotidine 5'-phosphate <=> UMP. Orotidine 5'-phosphate <=> UMP + CO2 (R00965, EC 4.1.1.23). Catalysed by orotidine-5'-phosphate decarboxylase: DRW48_03955.

[Leucine degradation, leucine => acetoacetate + acetyl-CoA (module M00036, partly present)]
1. L-Leucine <=> 4-Methyl-2-oxopentanoate. L-Leucine + 2-Oxoglutarate <=> 4-Methyl-2-oxopentanoate + L-Glutamate (R01090, EC 2.6.1.42). Catalysed by branched-chain amino acid aminotransferase: DRW48_01500.
2. 4-Methyl-2-oxopentanoate + Enzyme N6-(lipoyl)lysine => [Dihydrolipoyllysine-residue (2-methylpropanoyl)transferase] S-(3-methylbutanoyl)dihydrolipoyllysine. Reaction R07601 then R07602.
3. [Dihydrolipoyllysine-residue (2-methylpropanoyl)transferase] S-(3-methylbutanoyl)dihydrolipoyllysine <=> 3-Methylbutanoyl-CoA + Enzyme N6-(dihydrolipoyl)lysine. Reaction R04097.
4. Enzyme N6-(dihydrolipoyl)lysine <=> Enzyme N6-(lipoyl)lysine. Reaction R07618 (lpdA), as in step 6 of module M00009.
5. From the product of step 3: 3-Methylbutanoyl-CoA <=> 3-Methylcrotonyl-CoA. 3-Methylbutanoyl-CoA + FAD <=> 3-Methylcrotonyl-CoA + FADH2 (R04095, EC 1.3.8.4, 1.3.8.7). Catalysed by acyl-CoA dehydrogenase: DRW48_03085, DRW48_06100; isovaleryl-CoA dehydrogenase: DRW48_13115.
6. 3-Methylcrotonyl-CoA <=> 3-Methylglutaconyl-CoA. ATP + 3-Methylcrotonyl-CoA + HCO3- <=> ADP + Orthophosphate + 3-Methylglutaconyl-CoA (R04138, EC 6.4.1.4). Catalysed by 3-methylcrotonyl-CoA carboxylase alpha subunit: DRW48_13090; 3-methylcrotonyl-CoA carboxylase beta subunit: DRW48_13095.
7. 3-Methylglutaconyl-CoA <=> (S)-3-Hydroxy-3-methylglutaryl-CoA. Reaction R02085.
8. (S)-3-Hydroxy-3-methylglutaryl-CoA <=> Acetoacetate. (S)-3-Hydroxy-3-methylglutaryl-CoA <=> Acetyl-CoA + Acetoacetate (R01360, EC 4.1.3.4). Catalysed by hydroxymethylglutaryl-CoA lyase: DRW48_13080.

[Ubiquinone biosynthesis, prokaryotes, chorismate (+ polyprenyl-PP) => ubiquinol (module M00117, partly present)]
1. Chorismate <=> 4-Hydroxybenzoate. Reaction R01302.
2. 4-Hydroxybenzoate + all-trans-Polyprenyl diphosphate <=> 4-Hydroxy-3-polyprenylbenzoate. all-trans-Polyprenyl diphosphate + 4-Hydroxybenzoate <=> 4-Hydroxy-3-polyprenylbenzoate + Diphosphate (R05000, EC 2.5.1.39). Catalysed by 4-hydroxybenzoate polyprenyltransferase: DRW48_05125.
3. 4-Hydroxy-3-polyprenylbenzoate <=> 2-Polyprenylphenol. Reaction R04985.
4. 2-Polyprenylphenol <=> 2-Polyprenyl-6-hydroxyphenol. Reaction R08768.
5. 2-Polyprenyl-6-hydroxyphenol <=> 2-Polyprenyl-6-methoxyphenol. 2-Polyprenyl-6-hydroxyphenol + S-Adenosyl-L-methionine <=> 2-Polyprenyl-6-methoxyphenol + S-Adenosyl-L-homocysteine (R08769, EC 2.1.1.222). Catalysed by 2-polyprenyl-6-hydroxyphenyl methylase / 3-demethylubiquinone-9 3-methyltransferase: DRW48_01440.
6. 2-Polyprenyl-6-methoxyphenol <=> 2-Methoxy-6-all-trans-polyprenyl-1,4-benzoquinol. 2-Polyprenyl-6-methoxyphenol + Oxygen <=> 2-Methoxy-6-all-trans-polyprenyl-1,4-benzoquinol + H2O (R12658, EC 1.14.13.-). Catalysed by 2-octaprenyl-6-methoxyphenol hydroxylase: DRW48_09860.
7. 2-Methoxy-6-all-trans-polyprenyl-1,4-benzoquinol <=> 5-Methoxy-2-methyl-3-(all-trans-polyprenyl)benzene-1,4-diol. S-Adenosyl-L-methionine + 2-Methoxy-6-all-trans-polyprenyl-1,4-benzoquinol <=> S-Adenosyl-L-homocysteine + 5-Methoxy-2-methyl-3-(all-trans-polyprenyl)benzene-1,4-diol (R09737, EC 2.1.1.201). Catalysed by demethylmenaquinone methyltransferase / 2-methoxy-6-polyprenyl-1,4-benzoquinol methylase: DRW48_05365.
8. 5-Methoxy-2-methyl-3-(all-trans-polyprenyl)benzene-1,4-diol <=> 3-Demethylubiquinol. Reaction R12067.
9. 3-Demethylubiquinol <=> Ubiquinol. S-Adenosyl-L-methionine + 3-Demethylubiquinol <=> S-Adenosyl-L-homocysteine + Ubiquinol (R12657, EC 2.1.1.64). Catalysed by 2-polyprenyl-6-hydroxyphenyl methylase / 3-demethylubiquinone-9 3-methyltransferase: DRW48_01440.

[Pyridoxal phosphate biosynthesis, erythrose-4P => pyridoxal-P (module M00124, partly present)]
1. D-Erythrose 4-phosphate <=> 4-Phospho-D-erythronate. Reaction R01825.
2. 4-Phospho-D-erythronate <=> 2-Oxo-3-hydroxy-4-phosphobutanoate. Reaction R04210.
3. 2-Oxo-3-hydroxy-4-phosphobutanoate <=> O-Phospho-4-hydroxy-L-threonine. O-Phospho-4-hydroxy-L-threonine + 2-Oxoglutarate <=> 2-Oxo-3-hydroxy-4-phosphobutanoate + L-Glutamate (R05085, EC 2.6.1.52). Catalysed by phosphoserine aminotransferase: DRW48_05490.
4. O-Phospho-4-hydroxy-L-threonine <=> 2-Amino-3-oxo-4-phosphonooxybutyrate. O-Phospho-4-hydroxy-L-threonine + NAD+ <=> 2-Amino-3-oxo-4-phosphonooxybutyrate + NADH + H+ (R05681, EC 1.1.1.262). Catalysed by 4-hydroxythreonine-4-phosphate dehydrogenase: DRW48_01080.
5. 2-Amino-3-oxo-4-phosphonooxybutyrate <=> 3-Amino-2-oxopropyl phosphate. 2-Amino-3-oxo-4-phosphonooxybutyrate <=> 3-Amino-2-oxopropyl phosphate + CO2 (R07406, EC 1.1.1.262). Catalysed by 4-hydroxythreonine-4-phosphate dehydrogenase: DRW48_01080.
6. 3-Amino-2-oxopropyl phosphate <=> Pyridoxine phosphate. 3-Amino-2-oxopropyl phosphate + 1-Deoxy-D-xylulose 5-phosphate <=> Pyridoxine phosphate + Orthophosphate + 2 H2O (R05838, EC 2.6.99.2). Catalysed by pyridoxine 5-phosphate synthase: DRW48_02780.
7. Pyridoxine phosphate <=> Pyridoxal phosphate. Pyridoxine phosphate + Oxygen <=> Hydrogen peroxide + Pyridoxal phosphate (R00278, EC 1.4.3.5). Catalysed by pyridoxamine 5'-phosphate oxidase: pdxH (DRW48_09230).

[Betaine degradation, bacteria, betaine => pyruvate (module M00975, partly present)]
1. Betaine <=> N,N-Dimethylglycine. Reaction R13016.
2. N,N-Dimethylglycine <=> Sarcosine. N,N-Dimethylglycine + Tetrahydrofolate + Electron-transferring flavoprotein <=> Sarcosine + 5,10-Methylenetetrahydrofolate + Reduced electron-transferring flavoprotein (R01565, EC 1.5.8.4). Catalysed by dimethylglycine dehydrogenase: DRW48_15525.
3. Sarcosine <=> Glycine. Sarcosine + H2O + Oxygen <=> Glycine + Formaldehyde + Hydrogen peroxide (R00610, EC 1.5.3.1). Catalysed by sarcosine oxidase, subunit alpha: DRW48_08135; sarcosine oxidase, subunit beta: DRW48_08155; sarcosine oxidase, subunit delta: DRW48_08140; sarcosine oxidase, subunit gamma: DRW48_08130. Alternatively: Sarcosine + Tetrahydrofolate + Oxygen <=> Glycine + 5,10-Methylenetetrahydrofolate + Hydrogen peroxide (R12967, EC 1.5.3.24). Catalysed by sarcosine oxidase, subunit alpha: DRW48_08135; sarcosine oxidase, subunit beta: DRW48_08155; sarcosine oxidase, subunit delta: DRW48_08140; sarcosine oxidase, subunit gamma: DRW48_08130.
4. Glycine <=> L-Serine. Reaction R00945 (DRW48_12880), as in step 6 of module M00532.
5. L-Serine <=> Pyruvate. L-Serine <=> Pyruvate + Ammonia (R00220, EC 4.3.1.17, 4.3.1.19). Catalysed by L-serine dehydratase: DRW48_15255; threonine dehydratase: DRW48_07105.

[NAD biosynthesis, tryptophan => quinolinate => NAD (module M00912, partly present)]
1. L-Tryptophan <=> L-Formylkynurenine. L-Tryptophan + Oxygen <=> L-Formylkynurenine (R00678, EC 1.13.11.11). Catalysed by tryptophan 2,3-dioxygenase: kynA (DRW48_06120).
2. L-Formylkynurenine <=> L-Kynurenine. L-Formylkynurenine + H2O <=> Formate + L-Kynurenine (R01959, EC 3.5.1.9). Catalysed by arylformamidase: DRW48_02420.
3. L-Kynurenine <=> 3-Hydroxy-L-kynurenine. Reaction R01960.
4. 3-Hydroxy-L-kynurenine <=> 3-Hydroxyanthranilate. 3-Hydroxy-L-kynurenine + H2O <=> 3-Hydroxyanthranilate + L-Alanine (R02668, EC 3.7.1.3). Catalysed by kynureninase: kynU (DRW48_02425), kynU (DRW48_13545).
5. 3-Hydroxyanthranilate <=> 2-Amino-3-carboxymuconate semialdehyde. Reaction R02665.
6. 2-Amino-3-carboxymuconate semialdehyde <=> Quinolinate. Quinolinate + H2O <=> 2-Amino-3-carboxymuconate semialdehyde (R04293). Non-enzymatic.
7. Quinolinate <=> Nicotinate D-ribonucleotide. Reaction R03348.
8. Nicotinate D-ribonucleotide <=> Deamino-NAD+. ATP + Nicotinate D-ribonucleotide <=> Diphosphate + Deamino-NAD+ (R03005, EC 2.7.7.18). Catalysed by nicotinate-nucleotide adenylyltransferase: DRW48_10885.
9. Deamino-NAD+ <=> NAD+. ATP + Deamino-NAD+ + Ammonia <=> AMP + Diphosphate + NAD+ (R00189, EC 6.3.1.5). Catalysed by NAD+ synthase: DRW48_05860.

[Thiamine biosynthesis, prokaryotes, AIR (+ DXP/glycine) => TMP/TPP (module M00895, partly present)]
1. Sulfur-carrier protein <=> Adenylyl-[sulfur-carrier protein]. Reaction R07459.
2. Adenylyl-[sulfur-carrier protein] <=> Thiocarboxy-[sulfur-carrier protein]. Reaction R07461.
3. New starting compound: Glycine <=> Iminoglycine. Glycine + Oxygen <=> Iminoglycine + Hydrogen peroxide (R07463, EC 1.4.3.19). Catalysed by glycine oxidase: DRW48_05090, thiO (DRW48_13900).
4. 1-Deoxy-D-xylulose 5-phosphate + Iminoglycine + Thiocarboxy-[sulfur-carrier protein] <=> 2-[(2R,5Z)-2-Carboxy-4-methylthiazol-5(2H)-ylidene]ethyl phosphate. 1-Deoxy-D-xylulose 5-phosphate + Iminoglycine + Thiocarboxy-[sulfur-carrier protein] <=> 2-[(2R,5Z)-2-Carboxy-4-methylthiazol-5(2H)-ylidene]ethyl phosphate + Sulfur-carrier protein + 2 H2O (R10247, EC 2.8.1.10). Catalysed by thiazole synthase: DRW48_13910.
5. 2-[(2R,5Z)-2-Carboxy-4-methylthiazol-5(2H)-ylidene]ethyl phosphate <=> 2-(2-Carboxy-4-methylthiazol-5-yl)ethyl phosphate. Reaction R09977.
6. New starting compound: Aminoimidazole ribotide <=> 4-Amino-2-methyl-5-(phosphooxymethyl)pyrimidine. Aminoimidazole ribotide + S-Adenosyl-L-methionine <=> 4-Amino-2-methyl-5-(phosphooxymethyl)pyrimidine + 5'-Deoxyadenosine + L-Methionine + Formate + CO (R03472, EC 4.1.99.17). Catalysed by phosphomethylpyrimidine synthase: DRW48_13895.
7. 4-Amino-2-methyl-5-(phosphooxymethyl)pyrimidine <=> 4-Amino-5-hydroxymethyl-2-methylpyrimidine diphosphate. ATP + 4-Amino-2-methyl-5-(phosphooxymethyl)pyrimidine <=> ADP + 4-Amino-5-hydroxymethyl-2-methylpyrimidine diphosphate (R04509, EC 2.7.4.7). Catalysed by hydroxymethylpyrimidine/phosphomethylpyrimidine kinase: DRW48_13925.
8. 4-Amino-5-hydroxymethyl-2-methylpyrimidine diphosphate + 2-(2-Carboxy-4-methylthiazol-5-yl)ethyl phosphate <=> Thiamin monophosphate. 4-Amino-5-hydroxymethyl-2-methylpyrimidine diphosphate + 2-(2-Carboxy-4-methylthiazol-5-yl)ethyl phosphate <=> Thiamin monophosphate + Diphosphate + CO2 (R10712, EC 2.5.1.3). Catalysed by thiamine-phosphate pyrophosphorylase: DRW48_13875, DRW48_13915.
9. Thiamin monophosphate <=> Thiamin diphosphate. Reaction R00617.

[GABA (gamma-Aminobutyrate) shunt (module M00027, partly present)]
1. L-Glutamate <=> 4-Aminobutanoate. Reaction R00261.
2. 4-Aminobutanoate <=> Succinate semialdehyde. 4-Aminobutanoate + 2-Oxoglutarate <=> Succinate semialdehyde + L-Glutamate (R01648, EC 2.6.1.19). Catalysed by 4-aminobutyrate aminotransferase: DRW48_02635. Alternatively: 4-Aminobutanoate + Pyruvate <=> Succinate semialdehyde + L-Alanine (R10178, EC 2.6.1.96). Catalysed by 4-aminobutyrate---pyruvate transaminase: DRW48_14385.
3. Succinate semialdehyde <=> Succinate. Succinate semialdehyde + NAD+ + H2O <=> Succinate + NADH + H+ (R00713, EC 1.2.1.16). Catalysed by succinate-semialdehyde dehydrogenase / glutarate-semialdehyde dehydrogenase: DRW48_04665, DRW48_13340. Alternatively: Succinate semialdehyde + NADP+ + H2O <=> Succinate + NADPH + H+ (R00714, EC 1.2.1.16, 1.2.1.79). Catalysed by succinate-semialdehyde dehydrogenase / glutarate-semialdehyde dehydrogenase: DRW48_04665, DRW48_13340.

[Tyrosine degradation, tyrosine => homogentisate (module M00044, partly present)]
1. L-Tyrosine <=> 3-(4-Hydroxyphenyl)pyruvate. L-Tyrosine + 2-Oxoglutarate <=> 3-(4-Hydroxyphenyl)pyruvate + L-Glutamate (R00734, EC 2.6.1.1, 2.6.1.9). Catalysed by aspartate aminotransferase: DRW48_06030; aspartate aminotransferase: DRW48_05040; histidinol-phosphate aminotransferase: DRW48_02735, DRW48_12005.
2. 3-(4-Hydroxyphenyl)pyruvate <=> Homogentisate. 3-(4-Hydroxyphenyl)pyruvate + Oxygen <=> Homogentisate + CO2 (R02521, EC 1.13.11.27). Catalysed by 4-hydroxyphenylpyruvate dioxygenase: hppD (DRW48_05470).
3. Homogentisate <=> 4-Maleylacetoacetate. Homogentisate + Oxygen <=> 4-Maleylacetoacetate (R02519, EC 1.13.11.5). Catalysed by homogentisate 1,2-dioxygenase: DRW48_09785.
4. 4-Maleylacetoacetate <=> 4-Fumarylacetoacetate. Reaction R03181.
5. 4-Fumarylacetoacetate <=> Acetoacetate + Fumarate. Acetoacetate + Fumarate <=> 4-Fumarylacetoacetate + H2O (R01364, EC 3.7.1.2). Catalysed by fumarylacetoacetase: fahA (DRW48_03425).

[Histidine degradation, histidine => N-formiminoglutamate => glutamate (module M00045, partly present)]
1. L-Histidine <=> Urocanate. L-Histidine <=> Urocanate + Ammonia (R01168, EC 4.3.1.3). Catalysed by histidine ammonia-lyase: hutH (DRW48_04325).
2. Urocanate <=> 4-Imidazolone-5-propanoate. 4-Imidazolone-5-propanoate <=> Urocanate + H2O (R02914, EC 4.2.1.49). Catalysed by urocanate hydratase: DRW48_04320.
3. 4-Imidazolone-5-propanoate <=> N-Formimino-L-glutamate. 4-Imidazolone-5-propanoate + H2O <=> N-Formimino-L-glutamate (R02288, EC 3.5.2.7). Catalysed by imidazolonepropionase: DRW48_04330.
4. N-Formimino-L-glutamate <=> N-Formyl-L-glutamate. N-Formimino-L-glutamate + H2O <=> N-Formyl-L-glutamate + Ammonia (R02286, EC 3.5.3.13). Catalysed by formimidoylglutamate deiminase: DRW48_04335.
5. N-Formyl-L-glutamate <=> L-Glutamate. Reaction R00525.

[Phenylalanine biosynthesis, chorismate => phenylpyruvate => phenylalanine (module M00024, partly present)]
1. Chorismate <=> Prephenate (R01715, EC 5.4.99.5). Catalysed by chorismate mutase: DRW48_03170.
2. Prephenate <=> Phenylpyruvate. Prephenate <=> Phenylpyruvate + H2O + CO2 (R01373, EC 4.2.1.51). Catalysed by prephenate dehydratase: DRW48_09750.
3. Phenylpyruvate <=> L-Phenylalanine. L-Phenylalanine + 2-Oxoglutarate <=> Phenylpyruvate + L-Glutamate (R00694, EC 2.6.1.1, 2.6.1.9). Catalysed by aspartate aminotransferase: DRW48_06030; aspartate aminotransferase: DRW48_05040; histidinol-phosphate aminotransferase: DRW48_02735, DRW48_12005.

[Methionine degradation (module M00035, partly present)]
1. L-Methionine <=> S-Adenosyl-L-methionine. Orthophosphate + Diphosphate + S-Adenosyl-L-methionine <=> ATP + L-Methionine + H2O (R00177, EC 2.5.1.6). Catalysed by S-adenosylmethionine synthetase: DRW48_10125.
2. S-Adenosyl-L-methionine <=> S-Adenosyl-L-homocysteine. S-Adenosyl-L-methionine + DNA cytosine <=> S-Adenosyl-L-homocysteine + 5-Methylcytosine in DNA (R04858, EC 2.1.1.37). Catalysed by DNA (cytosine-5)-methyltransferase 1: dcm (DRW48_04110), DRW48_11730, DRW48_15055.
3. S-Adenosyl-L-homocysteine <=> L-Homocysteine. S-Adenosyl-L-homocysteine + H2O <=> Adenosine + L-Homocysteine (R00192, EC 3.13.2.1). Catalysed by adenosylhomocysteinase: DRW48_03555.
4. L-Serine + L-Homocysteine <=> L-Cystathionine. Reaction R01290.

[CMP-KDO biosynthesis, ribulose-5P => CMP-KDO (module M00063, partly present)]
1. D-Ribulose 5-phosphate <=> D-Arabinose 5-phosphate. D-Arabinose 5-phosphate <=> D-Ribulose 5-phosphate (R01530, EC 5.3.1.13). Catalysed by arabinose-5-phosphate isomerase: DRW48_05195.
2. D-Arabinose 5-phosphate <=> 3-Deoxy-D-manno-octulosonate 8-phosphate. 3-Deoxy-D-manno-octulosonate 8-phosphate + Orthophosphate <=> Phosphoenolpyruvate + D-Arabinose 5-phosphate + H2O (R03254, EC 2.5.1.55). Catalysed by 2-dehydro-3-deoxyphosphooctonate aldolase (KDO 8-P synthase): DRW48_13140.
3. 3-Deoxy-D-manno-octulosonate 8-phosphate <=> 3-Deoxy-D-manno-octulosonate. Reaction R03350.
4. 3-Deoxy-D-manno-octulosonate <=> CMP-3-deoxy-D-manno-octulosonate. CTP + 3-Deoxy-D-manno-octulosonate <=> Diphosphate + CMP-3-deoxy-D-manno-octulosonate (R03351, EC 2.7.7.38). Catalysed by 3-deoxy-manno-octulosonate cytidylyltransferase (CMP-KDO synthetase): DRW48_02540.

[C1-unit interconversion, prokaryotes (module M00140, partly present)]
1. Tetrahydrofolate <=> 5,10-Methylenetetrahydrofolate. Reaction R00945 (DRW48_12880), as in step 6 of module M00532.
2. 5,10-Methylenetetrahydrofolate <=> 5,10-Methenyltetrahydrofolate. 5,10-Methylenetetrahydrofolate + NADP+ <=> 5,10-Methenyltetrahydrofolate + NADPH (R01220, EC 1.5.1.5). Catalysed by methylenetetrahydrofolate dehydrogenase (NADP+) / methenyltetrahydrofolate cyclohydrolase: DRW48_05105.
3. 5,10-Methenyltetrahydrofolate <=> 10-Formyltetrahydrofolate. 5,10-Methenyltetrahydrofolate + H2O <=> 10-Formyltetrahydrofolate + H+ (R01655, EC 3.5.4.9). Catalysed by methylenetetrahydrofolate dehydrogenase (NADP+) / methenyltetrahydrofolate cyclohydrolase: DRW48_05105.
4. 10-Formyltetrahydrofolate <=> Tetrahydrofolate. Reaction R00943.

[Isoleucine biosynthesis, pyruvate => 2-oxobutanoate (module M00535, partly present)]
1. Pyruvate <=> (R)-2-Methylmalate. Reaction R07399.
2. (R)-2-Methylmalate <=> 2-Methylmaleate. (R)-2-Methylmalate <=> 2-Methylmaleate + H2O (R03896, EC 4.2.1.35). Catalysed by 3-isopropylmalate/(R)-2-methylmalate dehydratase large subunit: leuC; 3-isopropylmalate/(R)-2-methylmalate dehydratase small subunit: leuD.
3. 2-Methylmaleate <=> D-erythro-3-Methylmalate. 2-Methylmaleate + H2O <=> D-erythro-3-Methylmalate (R03898, EC 4.2.1.35). Catalysed by 3-isopropylmalate/(R)-2-methylmalate dehydratase large subunit: leuC; 3-isopropylmalate/(R)-2-methylmalate dehydratase small subunit: leuD.
4. D-erythro-3-Methylmalate <=> 2-Oxobutanoate. 2-Oxobutanoate + CO2 + NADH + H+ <=> D-erythro-3-Methylmalate + NAD+ (R00994, EC 1.1.1.85). Catalysed by 3-isopropylmalate dehydrogenase: leuB.

[Hydroxyproline degradation, trans-4-hydroxy-L-proline => 2-oxoglutarate (module M00948, partly present)]
1. Hydroxyproline <=> cis-4-Hydroxy-D-proline (R03296, EC 5.1.1.8). Catalysed by 4-hydroxyproline epimerase: DRW48_02015.
2. cis-4-Hydroxy-D-proline <=> 1-Pyrroline-4-hydroxy-2-carboxylate. Reaction R11428.
3. 1-Pyrroline-4-hydroxy-2-carboxylate <=> 2,5-Dioxopentanoate. 1-Pyrroline-4-hydroxy-2-carboxylate + H2O <=> 2,5-Dioxopentanoate + Ammonia (R02280, EC 3.5.4.22). Catalysed by 1-pyrroline-4-hydroxy-2-carboxylate deaminase: DRW48_01975.
4. 2,5-Dioxopentanoate <=> 2-Oxoglutarate. 2,5-Dioxopentanoate + NADP+ + H2O <=> 2-Oxoglutarate + NADPH + H+ (R00264, EC 1.2.1.26, 1.2.1.3). Catalysed by aldehyde dehydrogenase (NAD+): DRW48_03860, DRW48_04350, DRW48_07405; 2,5-dioxopentanoate dehydrogenase: DRW48_01985.

[Thiamine salvage pathway, HMP/HET => TMP (module M00899, partly present)]
1. 5-(2-Hydroxyethyl)-4-methylthiazole <=> 4-Methyl-5-(2-phosphooxyethyl)thiazole. Reaction R04448.
2. New starting compound: 4-Amino-5-hydroxymethyl-2-methylpyrimidine <=> 4-Amino-2-methyl-5-(phosphooxymethyl)pyrimidine. ATP + 4-Amino-5-hydroxymethyl-2-methylpyrimidine <=> ADP + 4-Amino-2-methyl-5-(phosphooxymethyl)pyrimidine (R03471, EC 2.7.1.49). Catalysed by hydroxymethylpyrimidine/phosphomethylpyrimidine kinase: DRW48_13925.
3. 4-Amino-2-methyl-5-(phosphooxymethyl)pyrimidine <=> 4-Amino-5-hydroxymethyl-2-methylpyrimidine diphosphate. Reaction R04509 (DRW48_13925), as in step 7 of module M00895.
4. 4-Amino-5-hydroxymethyl-2-methylpyrimidine diphosphate + 4-Methyl-5-(2-phosphooxyethyl)thiazole <=> Thiamin monophosphate. 4-Amino-5-hydroxymethyl-2-methylpyrimidine diphosphate + 4-Methyl-5-(2-phosphooxyethyl)thiazole <=> Diphosphate + Thiamin monophosphate (R03223, EC 2.5.1.3). Catalysed by thiamine-phosphate pyrophosphorylase: DRW48_13875, DRW48_13915.

[UDP-MurNAc biosynthesis, anhMurNAc => UDP-MurNAc (module M00996, partly present)]
1. 1,6-Anhydro-N-acetyl-beta-muramate <=> N-Acetylmuramic acid 6-phosphate. ATP + 1,6-Anhydro-N-acetyl-beta-muramate + H2O <=> ADP + N-Acetylmuramic acid 6-phosphate (R12755, EC 2.7.1.170). Catalysed by anhydro-N-acetylmuramic acid kinase: DRW48_10210.
2. N-Acetylmuramic acid 6-phosphate <=> N-Acetylmuramate. Reaction R11785.
3. N-Acetylmuramate <=> N-Acetylmuramic acid alpha-1-phosphate. N-Acetylmuramate + ATP <=> N-Acetylmuramic acid alpha-1-phosphate + ADP (R11024, EC 2.7.1.221). Catalysed by N-acetylmuramate 1-kinase: DRW48_03640.
4. N-Acetylmuramic acid alpha-1-phosphate <=> UDP-N-acetylmuramate. N-Acetylmuramic acid alpha-1-phosphate + UTP <=> UDP-N-acetylmuramate + Diphosphate (R11025, EC 2.7.7.99). Catalysed by N-acetyl-alpha-D-muramate 1-phosphate uridylyltransferase: DRW48_03635.

[C10-C20 isoprenoid biosynthesis, bacteria (module M00364, partly present)]
1. Dimethylallyl diphosphate + Isopentenyl diphosphate <=> Geranyl diphosphate. Dimethylallyl diphosphate + Isopentenyl diphosphate <=> Diphosphate + Geranyl diphosphate (R01658, EC 2.5.1.1). Catalysed by farnesyl diphosphate synthase: DRW48_05775.
2. Geranyl diphosphate + Isopentenyl diphosphate <=> trans,trans-Farnesyl diphosphate. Geranyl diphosphate + Isopentenyl diphosphate <=> Diphosphate + trans,trans-Farnesyl diphosphate (R02003, EC 2.5.1.10). Catalysed by farnesyl diphosphate synthase: DRW48_05775.
3. trans,trans-Farnesyl diphosphate + Isopentenyl diphosphate <=> Geranylgeranyl diphosphate. Reaction R02061.

[GABA biosynthesis, eukaryotes, putrescine => GABA (module M00135, partly present)]
1. Putrescine <=> N-Acetylputrescine. Reaction R01156.
2. N-Acetylputrescine <=> N4-Acetylaminobutanal. N-Acetylputrescine + H2O + Oxygen <=> N4-Acetylaminobutanal + Ammonia + Hydrogen peroxide (R04025, EC 1.4.3.4). Catalysed by monoamine oxidase: DRW48_13330.
3. N4-Acetylaminobutanal <=> 4-Acetamidobutanoate. N4-Acetylaminobutanal + NAD+ + H2O <=> 4-Acetamidobutanoate + NADH + H+ (R05050, EC 1.2.1.3). Catalysed by aldehyde dehydrogenase (NAD+): DRW48_03860, DRW48_04350, DRW48_07405.
4. 4-Acetamidobutanoate <=> 4-Aminobutanoate. Reaction R01987.

[Dimethylsulfoniopropionate (DMSP) degradation, demethylation pathway, DMSP => methanethiol (module M00990, partly present)]
1. S,S-Dimethyl-beta-propiothetin <=> 3-(Methylthio)propanoate. Reaction R10333.
2. 3-(Methylthio)propanoate <=> 3-(Methylthio)propanoyl-CoA. Reaction R10820.
3. 3-(Methylthio)propanoyl-CoA <=> 3-(Methylthio)acryloyl-CoA. 3-(Methylthio)propanoyl-CoA + Acceptor <=> 3-(Methylthio)acryloyl-CoA + Reduced acceptor (R11130, EC 1.3.99.41). Catalysed by 3-(methylsulfanyl)propanoyl-CoA dehydrogenase: DRW48_02830, DRW48_04925.
4. 3-(Methylthio)acryloyl-CoA <=> Methanethiol + Acetaldehyde. 3-(Methylthio)acryloyl-CoA + 2 H2O <=> Acetaldehyde + Methanethiol + CoA + CO2 (R10936, EC 4.2.1.155). Catalysed by (methylthio)acryloyl-CoA hydratase: DRW48_04255.

[Further reactions]
(25R)-3alpha,7alpha,12alpha-Trihydroxy-5beta-cholestan-26-oyl-CoA <=> (25S)-3alpha,7alpha,12alpha-Trihydroxy-5beta-cholestan-26-oyl-CoA (R08734, EC 5.1.99.4). Catalysed by alpha-methylacyl-CoA racemase: DRW48_06770.
(25R)-3alpha,7alpha-Dihydroxy-5beta-cholestanoyl-CoA <=> (25S)-3alpha,7alpha-Dihydroxy-5beta-cholestanoyl-CoA (R08739, EC 5.1.99.4). Catalysed by alpha-methylacyl-CoA racemase: DRW48_06770.
3-Hydroxypropionyl-CoA <=> Propenoyl-CoA. 3-Hydroxypropionyl-CoA <=> Propenoyl-CoA + H2O (R03045, EC 4.2.1.17). Catalysed by 3-hydroxyacyl-CoA dehydrogenase / enoyl-CoA hydratase / 3-hydroxybutyryl-CoA epimerase: DRW48_04910.
(S)-Methylmalonyl-CoA <=> (R)-Methylmalonyl-CoA. (R)-Methylmalonyl-CoA <=> (S)-Methylmalonyl-CoA (R02765, EC 5.1.99.1). Catalysed by methylmalonyl-CoA/ethylmalonyl-CoA epimerase: DRW48_00810.
3-Methylfumaryl-CoA <=> (3S)-Citramalyl-CoA. 3-Methylfumaryl-CoA + H2O <=> (3S)-Citramalyl-CoA (R09282, EC 4.2.1.153). Catalysed by 3-methylfumaryl-CoA hydratase: DRW48_03075.
Catechol <=> 2-Hydroxymuconate semialdehyde. Catechol + Oxygen <=> 2-Hydroxymuconate semialdehyde (R00816, EC 1.13.11.2). Catalysed by catechol 2,3-dioxygenase: DRW48_12985.
2-Hydroxy-2,4-pentadienoate <=> 4-Hydroxy-2-oxopentanoate. 2-Hydroxy-2,4-pentadienoate + H2O <=> 4-Hydroxy-2-oxopentanoate (R02601, EC 4.2.1.80). Catalysed by 2-keto-4-pentenoate hydratase: DRW48_08335.
4-Methylcatechol <=> 2-Hydroxy-5-methyl-cis,cis-muconic semialdehyde. 4-Methylcatechol + Oxygen <=> 2-Hydroxy-5-methyl-cis,cis-muconic semialdehyde (R05295, EC 1.13.11.2). Catalysed by catechol 2,3-dioxygenase: DRW48_12985.
Pyruvate <=> Oxaloacetate. ATP + Pyruvate + HCO3- <=> ADP + Orthophosphate + Oxaloacetate (R00344, EC 6.4.1.1). Catalysed by pyruvate carboxylase: DRW48_00430.
Acetoacetyl-CoA <=> (R)-3-Hydroxybutanoyl-CoA. (R)-3-Hydroxybutanoyl-CoA + NADP+ <=> Acetoacetyl-CoA + NADPH + H+ (R01977, EC 1.1.1.36). Catalysed by acetoacetyl-CoA reductase: phbB (DRW48_03020).
Crotonoyl-CoA <=> (2S)-Ethylmalonyl-CoA. (2S)-Ethylmalonyl-CoA + NADP+ <=> Crotonoyl-CoA + CO2 + NADPH + H+ (R09291, EC 1.3.1.85). Catalysed by crotonyl-CoA carboxylase/reductase: ccrA (DRW48_03195).
(2S)-Ethylmalonyl-CoA <=> (2R)-Ethylmalonyl-CoA (R09979, EC 5.1.99.1). Catalysed by methylmalonyl-CoA/ethylmalonyl-CoA epimerase: DRW48_00810.
2-Oxoglutarate <=> L-Glutamate. L-Glutamate + NADP+ + H2O <=> 2-Oxoglutarate + Ammonia + NADPH + H+ (R00248, EC 1.4.1.13, 1.4.1.3, 1.4.1.4). Catalysed by glutamate dehydrogenase (NAD(P)+): DRW48_04230; glutamate dehydrogenase (NADP+): DRW48_11265; glutamate synthase (NADPH) large chain: DRW48_05755; glutamate synthase (NADPH) small chain: DRW48_05730.
5'-Methylthioadenosine <=> 5-Methylthio-D-ribose. 5'-Methylthioadenosine + H2O <=> Adenine + 5-Methylthio-D-ribose (R01401, EC 3.2.2.9). Catalysed by adenosylhomocysteine nucleosidase: DRW48_12245.
5'-Methylthioadenosine <=> S-Methyl-5-thio-D-ribose 1-phosphate. 5'-Methylthioadenosine + Orthophosphate <=> Adenine + S-Methyl-5-thio-D-ribose 1-phosphate (R01402, EC 2.4.2.28). Catalysed by purine-nucleoside/S-methyl-5'-thioadenosine phosphorylase / adenosine deaminase: pgeF.
Uroporphyrinogen III <=> Precorrin 2. 2 S-Adenosyl-L-methionine + Uroporphyrinogen III <=> 2 S-Adenosyl-L-homocysteine + Precorrin 2 (R03194, EC 2.1.1.107). Catalysed by uroporphyrin-III C-methyltransferase: cobA (DRW48_08300).
Geranylgeranyl diphosphate <=> Prephytoene diphosphate. 2 Geranylgeranyl diphosphate <=> Diphosphate + Prephytoene diphosphate (R02065, EC 2.5.1.32). Catalysed by 15-cis-phytoene synthase: DRW48_12715.
Prephytoene diphosphate <=> 15-cis-Phytoene. Prephytoene diphosphate <=> Diphosphate + 15-cis-Phytoene (R04218, EC 2.5.1.32). Catalysed by 15-cis-phytoene synthase: DRW48_12715.
5-Methylphenazine-1-carboxylate <=> Pyocyanine. 5-Methylphenazine-1-carboxylate + NADH + Oxygen <=> Pyocyanine + NAD+ + CO2 + H2O (R11346, EC 1.14.13.218). Catalysed by 5-methylphenazine-1-carboxylate 1-monooxygenase: DRW48_00150.
5-Oxopentanoate <=> Glutarate. 5-Oxopentanoate + NAD+ + H2O <=> Glutarate + NADH + H+ (R02401, EC 1.2.1.20). Catalysed by succinate-semialdehyde dehydrogenase / glutarate-semialdehyde dehydrogenase: DRW48_04665, DRW48_13340.
Glutaryl-CoA <=> Crotonoyl-CoA. Glutaryl-CoA + Electron-transferring flavoprotein <=> Crotonoyl-CoA + Reduced electron-transferring flavoprotein + CO2 (R02488, EC 1.3.8.6). Catalysed by glutaryl-CoA dehydrogenase: DRW48_09690.
Delta1-Piperideine-2-carboxylate <=> L-Pipecolate. L-Pipecolate + NADP+ <=> Delta1-Piperideine-2-carboxylate + NADPH + H+ (R02203, EC 1.5.1.21). Catalysed by delta1-piperideine-2-carboxylate reductase: DRW48_01980.
L-2-Aminoadipate 6-semialdehyde <=> L-2-Aminoadipate (R13037). Catalysed by L-aminoadipate-semialdehyde dehydrogenase: DRW48_02085.
Hydrogenobyrinate a,c diamide <=> Cob(II)yrinate a,c diamide. Hydrogenobyrinate a,c diamide + Cobalt ion + ATP + H2O <=> Cob(II)yrinate a,c diamide + Orthophosphate + ADP + H+ (R05227, EC 6.6.1.2). Catalysed by cobaltochelatase CobS: cobS (DRW48_05950); cobaltochelatase CobT: cobT (DRW48_05965).
